Eubacterium_hallii_DSM_3353_kbase_refined (hzauzqy/Exogenous-Nutrients): Histidine metabolism
Organism: Anaerobutyricum hallii DSM 3353
10 reactions and 10 genes.

1. ATP phosphoribosyltransferase (ATPPRT), EC 2.4.2.17
   ATP + 5-Phospho-alpha-D-ribose 1-diphosphate → Diphosphate + 1-(5-Phosphoribosyl)-ATP  (cytosol)
   Genes: Eubacterium_hallii_DSM_3353.fna_assembly.RAST.CDS.2416 or Eubacterium_hallii_DSM_3353.fna_assembly.RAST.CDS.2417

2. phosphoribosyl-ATP pyrophosphatase (PRATPP), EC 3.6.1.31
   H2O + 1-(5-Phosphoribosyl)-ATP → H+ + Diphosphate + 1-(5-Phosphoribosyl)-AMP  (cytosol)
   Genes: Eubacterium_hallii_DSM_3353.fna_assembly.RAST.CDS.2420

3. phosphoribosyl-AMP cyclohydrolase (PRAMPC), EC 3.5.4.19
   H2O + 1-(5-Phosphoribosyl)-AMP → 1-(5-Phosphoribosyl)-5-[(5-phosphoribosylamino)methylideneamino]imidazole-4-carboxamide  (cytosol)
   Genes: Eubacterium_hallii_DSM_3353.fna_assembly.RAST.CDS.2420

4. 1-(5-phosphoribosyl)-5-[(5-phosphoribosylamino)methylideneamino)imidazole-4-carboxamide isomerase (PRMICI), EC 5.3.1.16
   1-(5-Phosphoribosyl)-5-[(5-phosphoribosylamino)methylideneamino]imidazole-4-carboxamide ⇌ 5-[(5-phospho-1-deoxyribulos-1-ylamino)methylideneamino]-1-(5-phosphoribosyl)imidazole-4-carboxamide  (cytosol)
   Genes: Eubacterium_hallii_DSM_3353.fna_assembly.RAST.CDS.2790

5. Imidazole-glycerol-3-phosphate synthase (IG3PS), EC 2.4.2.-, 4.1.3.-, 4.3.2.
   L-glutamine + 5-[(5-phospho-1-deoxyribulos-1-ylamino)methylideneamino]-1-(5-phosphoribosyl)imidazole-4-carboxamide → 5-Amino-1-(5-Phospho-D-ribosyl)imidazole-4-carboxamide + D-erythro-1-(Imidazol-4-yl)glycerol 3-phosphate + L-glutamate + H+  (cytosol)
   Genes: Eubacterium_hallii_DSM_3353.fna_assembly.RAST.CDS.1753 or Eubacterium_hallii_DSM_3353.fna_assembly.RAST.CDS.1752

6. imidazoleglycerol-phosphate dehydratase (IGPDH), EC 4.2.1.19
   D-erythro-1-(Imidazol-4-yl)glycerol 3-phosphate → H2O + 3-(Imidazol-4-yl)-2-oxopropyl phosphate  (cytosol)
   Genes: Eubacterium_hallii_DSM_3353.fna_assembly.RAST.CDS.2419

7. Histidinol-phosphate aminotransferase (EC 2.6.1.9) (HSTPTr)
   2-Oxoglutarate + L-Histidinol phosphate ⇌ L-glutamate + 3-(Imidazol-4-yl)-2-oxopropyl phosphate  (cytosol)
   Genes: Eubacterium_hallii_DSM_3353.fna_assembly.RAST.CDS.1206

8. histidinol-phosphatase (HISTP), EC 3.1.3.15
   H2O + L-Histidinol phosphate → L-Histidinol + phosphate  (cytosol)
   Genes: Eubacterium_hallii_DSM_3353.fna_assembly.RAST.CDS.389

9. L-histidinol:NAD+ oxidoreductase (HISTDOX)
   L-Histidinol + NAD+ ⇌ H+ + L-Histidinal + NADH  (cytosol)
   Genes: Eubacterium_hallii_DSM_3353.fna_assembly.RAST.CDS.2418

10. L-histidinal:NAD+ oxidoreductase (HISTLOX)
   H2O + L-Histidinal + NAD+ → 2 H+ + L-histidine + NADH  (cytosol)
   Genes: Eubacterium_hallii_DSM_3353.fna_assembly.RAST.CDS.2418